A KEGG organism pathway
Organism: Cobetia sp. D5 (Prokaryotes > Bacteria > other Gammaproteobacteria > Cobetia)
Genes are placed on KEGG's reference pathway by orthology. The organism may not use every step.
Only part of this genome's gene assignments is listed here.

## Reactions
1-Hydroxymethylnaphthalene => 1-Naphthaldehyde. 1-Hydroxymethylnaphthalene + NAD+ <=> 1-Naphthaldehyde + NADH + H+ (R06917, EC 1.1.1.1). Catalysed by alcohol dehydrogenase, propanol-preferring: adhP (U0O11_02405).
(2-Naphthyl)methanol => 2-Naphthaldehyde. (2-Naphthyl)methanol + NAD+ <=> 2-Naphthaldehyde + NADH + H+ (R06927, EC 1.1.1.1). Catalysed by alcohol dehydrogenase, propanol-preferring: adhP.

This pathway is Degradation of aromatic compounds - Cobetia sp. D5.
KEGG pathway cobd01220
Class: Pathway map
